Primary bile acid biosynthesis in Monoglobus pectinilyticus
Subsystem of 1981510.4 (emmamglass/ProbioticsAndWomensHealth), a genome-scale metabolic model of Monoglobus pectinilyticus. It holds 4 reactions and 1 gene.
The model file names no subsystems; reactions are grouped by the subsystem or pathway that their identifiers have in BiGG, VMH, KEGG or MetaCyc, so a group may be only a fragment of its pathway.
Gene identifiers with a prefix, such as elm:ELI_1322, appear to be sequence matches in KEGG and can belong to other species.

- Glycochenodeoxycholate + H2O <-> Chenodiol + Glycine in the cytosol. Glycochenodeoxycholate amidohydrolase (EC 3.5.1.24), encoded by elm:ELI_1322.
- Glycocholate + H2O <-> Cholate + Glycine in the cytosol. Glycocholate amidohydrolase (EC 3.5.1.24), encoded by elm:ELI_1322.
- Taurocholate + H2O <-> Taurine + Cholate in the cytosol. Taurocholate amidohydrolase (EC 3.5.1.24), encoded by elm:ELI_1322.
- Taurochenodeoxycholate + H2O <-> Taurine + Chenodiol in the cytosol. chenodeoxycholoyltaurine amidohydrolase (EC 3.5.1.24, 3.5.1.74), encoded by elm:ELI_1322.